One subsystem of output_pathwaytools_HS (PaulineGHG/aucomana), a genome-scale metabolic model of an organism or community that the file does not name: 3 reactions and 6 genes.

1. fatty oxidation complex, alpha subunit FadJ
   (2E)-dec-2-enoyl-CoA + H2O → (S)-3-hydroxydecanoyl-CoA  (cytosol)
   Genes: (CP000802_1_4069) or (CP000802_1_1476) or (CP000802_1_2481)

2. fatty oxidation complex, alpha subunit FadJ
   (S)-3-hydroxydecanoyl-CoA + NAD+ → 3-oxodecanoyl-CoA + NADH + H+  (cytosol)
   Genes: (CP000802_1_4069) or (CP000802_1_2481)

3. acetyl-CoA C-acyltransferase FadI
   3-oxodecanoyl-CoA + CoA → octanoyl-CoA + acetyl-CoA  (cytosol)
   Genes: (CP000802_1_1479) or (CP000802_1_4068) or (CP000802_1_2482)

Subsystem: fatty acid salvage